Styrene degradation in Thauera sp. (strain MZ1T)
Subsystem of Path2Models BMID000000140233, a genome-scale metabolic model of Thauera sp. (strain MZ1T). It holds 8 reactions and 10 genes.
The model assigns no subsystems; reactions are grouped by the KEGG pathway of their KEGG reaction, so a group may be only a fragment of its pathway. Arrows are two-way because the pipeline did not curate directions.

- H2O + phenylacetaldehyde + NAD(+) ⇌ 2 H(+) + NADH(2-) + phenylacetate in the intracellular. Phenylacetaldehyde:NAD+ oxidoreductase (EC 1.2.1.39, 1.2.1.5), encoded by Tmz1t_0766.
- 2 H2O + phenylacetonitrile ⇌ NH4(+) + phenylacetate in the intracellular. phenylacetonitrile aminohydrolase (EC 3.5.5.1), encoded by Tmz1t_1219.
- (S)-lactate + acetyl-CoA(4-) ⇌ lactoyl-CoA(4-) + acetate in the intracellular. R05508 (EC 2.8.3.1), encoded by Tmz1t_0549.
- H(+) + 2-Hydroxy-6-oxoocta-2,4,7-trienoate ⇌ dioxygen + 3-Vinylcatechol in the intracellular. R05404 (EC 1.13.11.2), encoded by Tmz1t_3093 or Tmz1t_3109.
- H(+) + 4-maleylacetoacetate ⇌ homogentisate + dioxygen in the intracellular. Homogentisate:oxygen 1,2-oxidoreductase (decyclizing) (EC 1.13.11.5), no gene assigned.
- H2O + 2-Hydroxy-6-oxoocta-2,4,7-trienoate ⇌ H(+) + acrylate + 2-Hydroxy-2,4-pentadienoate in the intracellular. 2-hydroxy-6-oxoocta-2,4,7-trienoate formylhydrolase (EC 3.7.1.9), encoded by Tmz1t_3110.
- 4-maleylacetoacetate ⇌ 4-fumarylacetoacetate(2-) in the intracellular. 4-Maleylacetoacetate cis-trans-isomerase (EC 5.2.1.2), encoded by MetaCyc_GHEJ_860_MONOMER.
- H2O + 4-fumarylacetoacetate(2-) ⇌ H(+) + acetoacetate + fumarate(2-) in the intracellular. 4-fumarylacetoacetate fumarylhydrolase (EC 3.7.1.2), encoded by Tmz1t_0853 or MetaCyc_GHEJ_859_MONOMER or MetaCyc_GHEJ_3153_MONOMER.

Genes: Tmz1t_0853, MetaCyc_GHEJ_859_MONOMER, MetaCyc_GHEJ_3153_MONOMER, Tmz1t_0766, Tmz1t_1219, Tmz1t_0549, Tmz1t_3093, Tmz1t_3109, Tmz1t_3110, MetaCyc_GHEJ_860_MONOMER